One subsystem of 2702.468 (emmamglass/bacterialvaginosis_interactions), a genome-scale metabolic model of Gardnerella vaginalis: 5 reactions and 7 genes.
The model file names no subsystems; reactions are grouped by the subsystem or pathway that their identifiers have in BiGG, VMH, KEGG or MetaCyc, so a group may be only a fragment of its pathway.
The model names genes by KEGG entries, such as gom:D7316_01316. These are probably homologs, not this organism's own genes.

reaction | equation | compartment | EC | gene rule | PMID
Sn-Glycerol-3-Phosphate Phosphohydrolase | Glycerol-3-phosphate + H2O -> Glycerol + Phosphate | cytosol | 3.1.3.21 | gom:D7316_01316 or gva:HMPREF0424_0678 | -
Acyl-Coa:1,2-Diacyl-Sn-Glycerol O-Acyltransferase | Triglyceride + CoA <-> Acyl-CoA + 1,2-Diacyl-sn-glycerol | cytosol | 2.3.1.20 | ccn:H924_12100 | -
UDPglucose:1,2-diacylglycerol 3-D-glucosyltransferase | UDP-glucose + 1,2-Diacyl-sn-glycerol <-> Glcbeta1->3acyl2Gro + UDP | cytosol | 2.4.1.157, 2.4.1.336 | gva:HMPREF0424_1138 | -
Phosphatidylglycerol:Membrane-Derived-Oligosaccharide-D-Glucose Glycerophosphotransferase | Diglucosyl-diacylglycerol + Phosphatidylglycerol <-> Glycerophosphoglycoglycerolipid + 1,2-Diacyl-sn-glycerol | cytosol | 2.7.8.20 | ctc:CTC_01943 | -
ATP:1,2-diacylglycerol 3-phosphotransferase | ATP + 1,2-Diacyl-sn-glycerol <-> ADP + H+ + 1,2-diacyl-sn-glycerol 3-phosphate | cytosol | 2.7.1.107 | bado:BBMN23_0398 or apr:Apre_0330 | -

Genes: gom:D7316_01316, gva:HMPREF0424_0678, gva:HMPREF0424_1138, ccn:H924_12100, ctc:CTC_01943, bado:BBMN23_0398, apr:Apre_0330

Subsystem: Glycerolipid metabolism